T cell receptor signaling pathway - Pteropus vampyrus (Indian flying fox)
KEGG pathway pgig04660
Organism: Pteropus vampyrus (Indian flying fox) (Eukaryotes > Animals > Mammals > Chiroptera)
Derived from the reference map by orthology, which does not show that the pathway is active here.
Class: Organismal Systems > Immune system

Activation of T lymphocytes is a key event for an efficient response of the immune system. It requires the involvement of the T-cell receptor (TCR) as well as costimulatory molecules such as CD28. Engagement of these receptors through the interaction with a foreign antigen associated with major histocompatibility complex molecules and CD28 counter-receptors B7.1/B7.2, respectively, results in a series of signaling cascades. These cascades comprise an array of protein-tyrosine kinases, phosphatases, GTP-binding proteins and adaptor proteins that regulate generic and specialised functions, leading to T-cell proliferation, cytokine production and differentiation into effector cells.

## Interactions and regulation (reference wiring, genes placed by orthology)
  PTPRC activates LCK and FYN by dephosphorylation.
  FYN activates LCK and 120610234 [ZAP70] by phosphorylation.
  LCK activates 120610234 [ZAP70] by phosphorylation.
  120610234 [ZAP70] binds CD247 and DLG1.
  120610234 [ZAP70] activates MAPK12 group (MAPK12, MAPK11, MAPK13, MAPK14), LAT and LCP2 by phosphorylation.
  CD247 binds FYN (phosphorylation).
  DLG1 binds MAPK12 group.
  MAPK12 group indirectly activates NFATC2/NFATC1/NFATC3.
  NFATC2/NFATC1/NFATC3 induces expression of IL2, IL4, IL5, IL10, IFNG, CSF2, TNF and CDK4.
  LAT binds GRAP2.
  GRAP2 binds LCP2.
  CD4/CD8A/CD8B binds LCK.
  CD3E binds FYN (phosphorylation).
  CBLB inhibits LCK and FYN by ubiquitination.
  CBLB inhibits 120610234 [ZAP70] by ubiquitination.
  NCK1/NCK2 binds LCP2.
  NCK1/NCK2 activates PAK1 group (PAK1, PAK2, PAK3, PAK4, PAK5, PAK6) by phosphorylation.
  GRB2 binds LAT.
  GRB2 activates SOS2/SOS1.
  SOS2/SOS1 activates RASGRP1.
  RASGRP1 activates HRAS/KRAS/NRAS.
  HRAS/KRAS/NRAS acts indirectly on FOS/JUN.
  HRAS/KRAS/NRAS activates RAF1.
  RAF1 activates MAP2K1/MAP2K2 by phosphorylation.
  MAP2K1/MAP2K2 activates MAPK1/MAPK3 by phosphorylation.
  MAPK1/MAPK3 activates FOS/JUN by phosphorylation.
  FOS/JUN induces expression of IL2, IL4, IL5, IL10, IFNG, CSF2, TNF and CDK4.
  ITK/TEC binds LCP2.
  ITK/TEC activates VAV1/VAV3/VAV2 and PLCG1 by phosphorylation.
  VAV1/VAV3/VAV2 binds LCP2.
  VAV1/VAV3/VAV2 activates CDC42/RHOA.
  PLCG1 binds LCP2 and LAT.
  PLCG1 is linked to PRKCQ and RASGRP1 via Diacylglycerol.
  PLCG1 activates D-myo-Inositol 1,4,5-trisphosphate.
  PRKCQ activates MAP3K7.
  PRKCQ activates CARD11 by phosphorylation.
  MAP3K7 activates IKBKB by phosphorylation.
  IKBKB phosphorylates NFKBIB/NFKBIA/NFKBIE.
  NFKBIB/NFKBIA/NFKBIE dissociates from NFKB1/RELA.
  NFKB1/RELA induces expression of IL2, IL4, IL5, IL10, IFNG, CSF2, TNF and CDK4.
  Calcium cation activates PPP3CA group (PPP3CA, PPP3CC, PPP3CB, PPP3R1, PPP3R2).
  PPP3CA group activates NFATC2/NFATC1/NFATC3 by dephosphorylation.
  PTPN6/PTPN11/120614076 [PTPN11] binds PDCD1 and CTLA4.
  PTPN6/PTPN11/120614076 [PTPN11] inhibits 120610234 [ZAP70], CD247 and PIK3CB group (PIK3CB, PIK3CA, PIK3CD, PIK3R2, PIK3R1, 120620206 [PIK3R1_2_3]) by dephosphorylation.
  PDCD1 activates PPP2CA group (PPP2CA, PPP2CB, PPP2R1A, PPP2R1B, PPP2R2B, PPP2R2A, PPP2R2C, PPP2R3A, PPP2R3C, PPP2R3B, PPP2R5E, PPP2R5A, PPP2R5D, PPP2R5C, PPP2R5B).
  PPP2CA group inhibits AKT1/AKT2/AKT3 by dephosphorylation.
  AKT1/AKT2/AKT3 inhibits GSK3B by phosphorylation.
  AKT1/AKT2/AKT3 activates MAP3K8 by phosphorylation.
  MAP3K8 activates MAP3K14 by phosphorylation.
  MAP3K14 activates the complex of IKBKB + IKBKG + CHUK by phosphorylation.
  GSK3B inhibits NFATC2/NFATC1/NFATC3 by phosphorylation.
  PIK3CB group is linked to AKT1/AKT2/AKT3 via Phosphatidylinositol-3,4,5-trisphosphate.
  PIK3CB group is linked to PDPK1 (relation type not given).
  PDPK1 activates AKT1/AKT2/AKT3 by phosphorylation.
  BCL10 binds MAP3K7.
  The complex of BCL10 + CARD11 activates IKBKG by ubiquitination.
  MAP2K7 activates MAP3K7 and MAPK9/MAPK8/MAPK10 by phosphorylation.
  MAPK9/MAPK8/MAPK10 activates FOS/JUN by phosphorylation.
  ICOS activates CD40LG and PIK3CB group.
  CD28 activates GRB2 and PIK3CB group.

## Genes
  120589132: T-cell receptor beta chain V region [K10785]
  CD3D (120622049): T-cell surface glycoprotein CD3 delta chain [K06450]
  CD3E (120622048): T-cell surface glycoprotein CD3 epsilon chain [K06451]
  CD3G (120622052): T-cell surface glycoprotein CD3 gamma chain [K06452]
  CD247 (120617704): T-cell surface glycoprotein CD3 zeta chain [K06453]
  CD4 (120611664): T-cell surface glycoprotein CD4 [K06454]
  CD8A (120594587): T-cell surface glycoprotein CD8 alpha chain [K06458]
  CD8B (120594517): T-cell surface glycoprotein CD8 beta chain [K06459]
  PTPRC (120619231): receptor-type tyrosine-protein phosphatase C [K06478; EC 3.1.3.48]
  LCK (120581990): tyrosine-protein kinase Lck isoform X1 [K05856; EC 2.7.10.2]
  FYN (120608606): tyrosine-protein kinase Fyn isoform X1 [K05703; EC 2.7.10.2]
  120610234: tyrosine-protein kinase ZAP-70 [K07360; EC 2.7.10.2]
  LCP2 (120614724): lymphocyte cytosolic protein 2 isoform X1 [K07361]
  LAT (120620147): linker for activation of T-cells family member 1 [K07362]
  ITK (120613855): tyrosine-protein kinase ITK/TSK isoform X1 [K07363; EC 2.7.10.2]
  TEC (120588037): tyrosine-protein kinase Tec isoform X1 [K07364; EC 2.7.10.2]
  NCK1 (120582120): cytoplasmic protein NCK1 isoform X1 [K07365]
  NCK2 (120584471): cytoplasmic protein NCK2 [K19862]
  VAV1 (120615458): proto-oncogene vav isoform X1 [K05730]
  VAV3 (120584964): guanine nucleotide exchange factor VAV3 isoform X1 [K05730]
  VAV2 (120618875): guanine nucleotide exchange factor VAV2 isoform X1 [K05730]
  GRAP2 (120602991): GRB2-related adapter protein 2 isoform X1 [K07366]
  GRB2 (120600272): growth factor receptor-bound protein 2 [K04364]
  PAK1 (120590385): serine/threonine-protein kinase PAK 1 isoform X1 [K04409; EC 2.7.11.1]
  PAK2 (120592835): serine/threonine-protein kinase PAK 2 [K04410; EC 2.7.11.1]
  PAK3 (120612304): serine/threonine-protein kinase PAK 3 isoform X1 [K05733; EC 2.7.11.1]
  PAK4 (120596145): serine/threonine-protein kinase PAK 4 isoform X1 [K05734; EC 2.7.11.1]
  PAK5 (120611912): serine/threonine-protein kinase PAK 5 isoform X1 [K05736; EC 2.7.11.1]
  PAK6 (120587192): serine/threonine-protein kinase PAK 6 [K05735; EC 2.7.11.1]
  RHOA (120582355): transforming protein RhoA [K04513]
  CDC42 (120596202): cell division control protein 42 homolog isoform X1 [K04393]
  DLG1 (120592931): disks large homolog 1 isoform X1 [K12076]
  MAPK12 (120602825): mitogen-activated protein kinase 12 isoform X1 [K04441; EC 2.7.11.24]
  MAPK11 (120602826): mitogen-activated protein kinase 11 isoform X1 [K04441; EC 2.7.11.24]
  MAPK13 (120597571): mitogen-activated protein kinase 13 [K04441; EC 2.7.11.24]
  MAPK14 (120597692): mitogen-activated protein kinase 14 isoform X1 [K04441; EC 2.7.11.24]
  PLCG1 (120603668): 1-phosphatidylinositol 4,5-bisphosphate phosphodiesterase gamma-1 isoform X1 [K01116; EC 3.1.4.11]
  PPP3CA (120591098): serine/threonine-protein phosphatase 2B catalytic subunit alpha isoform isoform X1 [K04348; EC 3.1.3.16]
  PPP3CC (120606631): LOW QUALITY PROTEIN: serine/threonine-protein phosphatase 2B catalytic subunit gamma isoform [K04348; EC 3.1.3.16]
  PPP3CB (120609542): serine/threonine-protein phosphatase 2B catalytic subunit beta isoform isoform X1 [K04348; EC 3.1.3.16]
  PPP3R1 (120594548): calcineurin subunit B type 1 [K06268]
  PPP3R2 (120596960): calcineurin subunit B type 2 [K06268]
  NFATC1 (120583821): nuclear factor of activated T-cells, cytoplasmic 1 isoform X1 [K04446]
  NFATC2 (120603824): nuclear factor of activated T-cells, cytoplasmic 2 isoform X1 [K17332]
  NFATC3 (120593904): nuclear factor of activated T-cells, cytoplasmic 3 isoform X1 [K17333]
  SOS2 (120604448): son of sevenless homolog 2 [K03099]
  SOS1 (120621751): son of sevenless homolog 1 isoform X1 [K03099]
  RASGRP1 (120587204): RAS guanyl-releasing protein 1 isoform X1 [K04350]
  HRAS (120584662): GTPase HRas isoform X1 [K02833]
  KRAS (120618351): GTPase KRas isoform X1 [K07827]
  NRAS (120585069): GTPase NRas isoform X1 [K07828]
  RAF1 (120621476): RAF proto-oncogene serine/threonine-protein kinase isoform X1 [K04366; EC 2.7.11.1]
  MAP2K1 (120604492): dual specificity mitogen-activated protein kinase kinase 1 isoform X1 [K04368; EC 2.7.12.2]
  MAP2K2 (120615382): dual specificity mitogen-activated protein kinase kinase 2 isoform X1 [K04369; EC 2.7.12.2]
  MAPK1 (120606851): mitogen-activated protein kinase 1 isoform X1 [K04371; EC 2.7.11.24]
  MAPK3 (120620121): LOW QUALITY PROTEIN: mitogen-activated protein kinase 3 [K04371; EC 2.7.11.24]
  FOS (120619517): proto-oncogene c-Fos [K04379]
  JUN (120621837): transcription factor AP-1 [K04448]
  PRKCQ (120609009): protein kinase C theta type [K18052; EC 2.7.11.13]
  CARD11 (120615709): caspase recruitment domain-containing protein 11 isoform X1 [K07367]
  BCL10 (120583290): B-cell lymphoma/leukemia 10 isoform X1 [K07368]
  MAP3K7 (120595002): mitogen-activated protein kinase kinase kinase 7 isoform X1 [K04427; EC 2.7.11.25]
  MAP2K7 (120598851): dual specificity mitogen-activated protein kinase kinase 7 isoform X1 [K04431; EC 2.7.12.2]
  MAPK9 (120616614): mitogen-activated protein kinase 9 isoform X1 [K04440; EC 2.7.11.24]
  MAPK8 (120609636): mitogen-activated protein kinase 8 isoform X1 [K04440; EC 2.7.11.24]
  MAPK10 (120588349): mitogen-activated protein kinase 10 isoform X1 [K04440; EC 2.7.11.24]
  CHUK (120609204): inhibitor of nuclear factor kappa-B kinase subunit alpha isoform X1 [K04467; EC 2.7.11.10]
  IKBKB (120595665): inhibitor of nuclear factor kappa-B kinase subunit beta isoform X1 [K07209; EC 2.7.11.10]
  IKBKG (120605919): NF-kappa-B essential modulator isoform X1 [K07210]
  NFKB1 (120591230): nuclear factor NF-kappa-B p105 subunit isoform X1 [K02580]
  RELA (120584840): transcription factor p65 [K04735]
  NFKBIA (120620765): NF-kappa-B inhibitor alpha [K04734]
  NFKBIB (120596238): NF-kappa-B inhibitor beta isoform X1 [K02581]
  NFKBIE (120596185): NF-kappa-B inhibitor epsilon [K05872]
  CD28 (120587556): T-cell-specific surface glycoprotein CD28 isoform X1 [K06470]
  ICOS (120587560): inducible T-cell costimulator [K06713]
  CD40LG (120612438): CD40 ligand [K03161]
  PIK3R2 (120606549): phosphatidylinositol 3-kinase regulatory subunit beta [K02649]
  PIK3R1 (120608247): phosphatidylinositol 3-kinase regulatory subunit alpha isoform X1 [K02649]
  120620206: phosphoinositide-3-kinase regulatory subunit alpha/beta/delta [K02649]
  PIK3CB (120582132): phosphatidylinositol 4,5-bisphosphate 3-kinase catalytic subunit beta isoform isoform X1 [K00922; EC 2.7.1.153]
  PIK3CA (120596984): LOW QUALITY PROTEIN: phosphatidylinositol 4,5-bisphosphate 3-kinase catalytic subunit alpha isoform [K00922; EC 2.7.1.153]
  PIK3CD (120585845): LOW QUALITY PROTEIN: phosphatidylinositol 4,5-bisphosphate 3-kinase catalytic subunit delta isoform [K00922; EC 2.7.1.153]
  PDPK1 (120620273): 3-phosphoinositide-dependent protein kinase 1 isoform X1 [K06276; EC 2.7.11.1]
  AKT1 (120613959): RAC-alpha serine/threonine-protein kinase isoform X1 [K04456; EC 2.7.11.1]
  AKT2 (120595669): RAC-beta serine/threonine-protein kinase isoform X1 [K04456; EC 2.7.11.1]
  AKT3 (120619079): RAC-gamma serine/threonine-protein kinase isoform X1 [K04456; EC 2.7.11.1]
  MAP3K8 (120584101): mitogen-activated protein kinase kinase kinase 8 [K04415; EC 2.7.11.25]
  MAP3K14 (120589252): mitogen-activated protein kinase kinase kinase 14 [K04466; EC 2.7.11.25]
  GSK3B (120586669): glycogen synthase kinase-3 beta isoform X1 [K03083; EC 2.7.11.26]
  PDCD1 (120601668): programmed cell death protein 1 isoform X1 [K06744]
  CTLA4 (120587558): cytotoxic T-lymphocyte protein 4 isoform X1 [K06538]
  PTPN6 (120611673): tyrosine-protein phosphatase non-receptor type 6 isoform X1 [K05697; EC 3.1.3.48]
  120614076: tyrosine-protein phosphatase non-receptor type 11-like isoform X1 [K07293; EC 3.1.3.48]
  PTPN11 (120606707): tyrosine-protein phosphatase non-receptor type 11 [K07293; EC 3.1.3.48]
  PPP2CA (120581292): serine/threonine-protein phosphatase 2A catalytic subunit alpha isoform [K04382; EC 3.1.3.16]
  PPP2CB (120589049): serine/threonine-protein phosphatase 2A catalytic subunit beta isoform [K04382; EC 3.1.3.16]
  PPP2R1A (120583980): serine/threonine-protein phosphatase 2A 65 kDa regulatory subunit A alpha isoform [K03456]
  PPP2R1B (120621983): serine/threonine-protein phosphatase 2A 65 kDa regulatory subunit A beta isoform isoform X1 [K03456]
  PPP2R2B (120581501): serine/threonine-protein phosphatase 2A 55 kDa regulatory subunit B beta isoform isoform X1 [K04354]
  PPP2R2A (120613401): serine/threonine-protein phosphatase 2A 55 kDa regulatory subunit B alpha isoform isoform X1 [K04354]
  PPP2R2C (120582867): protein phosphatase 2, regulatory subunit B, gamma [K04354]
  PPP2R3A (120582112): serine/threonine-protein phosphatase 2A regulatory subunit B'' subunit alpha isoform X1 [K11583]
  PPP2R3C (120620761): serine/threonine-protein phosphatase 2A regulatory subunit B'' subunit gamma [K11583]
  PPP2R3B (120610948): serine/threonine-protein phosphatase 2A regulatory subunit B'' subunit beta isoform X1 [K11583]
  PPP2R5E (120603778): serine/threonine-protein phosphatase 2A 56 kDa regulatory subunit epsilon isoform isoform X1 [K11584]
  PPP2R5A (120617516): serine/threonine-protein phosphatase 2A 56 kDa regulatory subunit alpha isoform isoform X1 [K11584]
  PPP2R5D (120596143): serine/threonine-protein phosphatase 2A 56 kDa regulatory subunit delta isoform [K11584]
  PPP2R5C (120619709): serine/threonine-protein phosphatase 2A 56 kDa regulatory subunit gamma isoform isoform X1 [K11584]
  PPP2R5B (120600686): serine/threonine-protein phosphatase 2A 56 kDa regulatory subunit beta isoform [K11584]
  CBLB (120598144): E3 ubiquitin-protein ligase CBL-B isoform X1 [K22517; EC 2.3.2.27]
  IL2 (120616276): interleukin-2 [K05429]
  IL4 (120616686): interleukin-4 [K05430]
  IL5 (120616515): interleukin-5 [K05428]
  IL10 (120618001): interleukin-10 isoform X1 [K05443]
  IFNG (120604831): interferon gamma [K04687]
  CSF2 (120616524): granulocyte-macrophage colony-stimulating factor [K05427]
  TNF (120618944): tumor necrosis factor [K03156]
  CDK4 (120604974): cyclin-dependent kinase 4 isoform X1 [K02089; EC 2.7.11.22]

## Compounds on the reference map, across all species
Calcium cation; Diacylglycerol; D-myo-Inositol 1,4,5-trisphosphate; Phosphatidylinositol-3,4,5-trisphosphate

## Related pathways
  MAPK signaling pathway; Calcium signaling pathway; NF-kappa B signaling pathway; Ubiquitin mediated proteolysis; PI3K-Akt signaling pathway; Cell adhesion molecules; Regulation of actin cytoskeleton
